One subsystem of AGORA2 Bifidobacterium longum subsp longum KACC 91563, a genome-scale metabolic model of Bifidobacterium longum subsp longum KACC 91563, version 2.01: 12 reactions and 19 genes.

- 2-Dehydro-D-gluconate + Nicotinamide adenine dinucleotide phosphate ⇌ 2,5-diketo-D-gluconate + proton + Nicotinamide adenine dinucleotide phosphate - reduced in the cytosol. 2-dehydro-D-gluconate:NADP+ 2-oxidoreductase, encoded by WP_007057836.1.
- D-Arabinonate ⇌ 2-Dehydro-3-deoxy-D-xylonate + Water in the cytosol. D-Arabinonate hydro-lyase, encoded by WP_007053331.1.
- L-arabinitol + Nicotinamide adenine dinucleotide phosphate ⇌ L-arabinose + proton + Nicotinamide adenine dinucleotide phosphate - reduced in the cytosol. L-arabinitol:NADP oxidoreductase (EC 1.1.1.21), encoded by BLNIAS_RS03175 or BLNIAS_RS01640. MetaNetX MNXR757.
- L-arabinose ⇌ L-Ribulose in the cytosol. L-arabinose isomerase (EC 5.3.1.4), encoded by WP_007051388.1 or BLNIAS_RS07710. MetaNetX MNXR5440.
- hydrogenphosphate + GDP-L-galactose ⇌ D-galactopyranose 1-phosphate + GDP + proton in the cytosol. GDP-L-galactose phosphorylase, encoded by WP_007051791.1.
- L-Galactono-1,4-lactone + O2 ⇌ L-ascorbate + Hydrogen peroxide + proton in the cytosol. L-Galactono-1,4-lactone:oxygen 3-oxidoreductase, encoded by BLNIAS_RS08290.
- proton + (R)-lactaldehyde + Nicotinamide adenine dinucleotide - reduced ⇌ (R)-propane-1,2-diol + Nicotinamide adenine dinucleotide in the cytosol. lacaldehyde reductase (R-propane-1,2-diol forming) (EC 1.1.1.77), encoded by WP_014485370.1 or BLNIAS_RS01505. MetaNetX MNXR30684.
- L-Ribulose 5-phosphate ⇌ L-Xylulose 5-phosphate in the cytosol. L-ribulose-5-phosphate 3-epimerase (EC 5.1.3.22, 5.-.-.-), encoded by 1035817.4.953_38.peg. MetaNetX MNXR5347.
- L-Ribulose 5-phosphate ⇌ D-xylulose 5-phosphate(2-) in the cytosol. L-ribulose-phosphate 4-epimerase (EC 5.1.3.4), encoded by BLNIAS_RS07715 or WP_007051389.1. MetaNetX MNXR4588.
- L-Xylulose 1-phosphate → Dihydroxyacetone phosphate + glycolaldehyde in the cytosol. Rhamnulose-1-phosphate aldolase (xylulose-1-phosphate) (EC 4.1.2.19), encoded by BLNIAS_RS05980. MetaNetX MNXR55400.
- Undecaprenyl phosphate + UDP-D-galactose(2-) ⇌ alpha-D-Galactosyl-diphosphoundecaprenol + UMP in the cytosol. UDP galactose:undecaprenyl-phosphate galactose phosphotransferase, encoded by BLNIAS_RS07585.
- aldehydo-D-xylose ⇌ D-xylulose in the cytosol. xylose isomerase (EC 5.3.1.5), encoded by (BLNIAS_RS01665 or WP_014485384.1) or (BLNIAS_RS07745 or WP_014485880.1). MetaNetX MNXR93714.

Subsystem: Pentose and glucuronate interconversions